# Cardiolipin Biosynthesis CL(18:1(9Z)/18:4(6Z,9Z,12Z,15Z)/20:5(5Z,8Z,11Z,14Z,17Z)/18:2(9Z,12Z)) (SMP0292531, PW298156)

Organism: Mus musculus
Category: Metabolite Pathway / Metabolic
Propagated by homology from PW216783

## Summary
Cardiolipin (CL) is an important component of the inner mitochondrial membrane where it constitutes about 20% of the total lipid composition. It is essential for the optimal function of numerous enzymes that are involved in mitochondrial energy metabolism (Wikipedia). Cardiolipin biosynthesis occurs mainly in the mitochondria, but there also exists an alternative synthesis route for CDP-diacylglycerol that takes place in the endoplasmic reticulum. This second route may supplement this pathway. All membrane-localized enzymes are coloured dark green in the image. First, dihydroxyacetone phosphate (or glycerone phosphate) from glycolysis is used by the cytosolic enzyme glycerol-3-phosphate dehydrogenase [NAD(+)] to synthesize sn-glycerol 3-phosphate. Second, the mitochondrial outer membrane enzyme glycerol-3-phosphate acyltransferase esterifies an acyl-group to the sn-1 position of sn-glycerol 3-phosphate to form 1-acyl-sn-glycerol 3-phosphate (lysophosphatidic acid or LPA). Third, the enzyme 1-acyl-sn-glycerol-3-phosphate acyltransferase converts LPA into phosphatidic acid (PA or 1,2-diacyl-sn-glycerol 3-phosphate) by esterifying an acyl-group to the sn-2 position of the glycerol backbone. PA is then transferred to the inner mitochondrial membrane to continue cardiolipin synthesis. Fourth, magnesium-dependent phosphatidate cytidylyltransferase catalyzes the conversion of PA into CDP-diacylglycerol. Fifth, CDP-diacylglycerol--glycerol-3-phosphate 3-phosphatidyltransferase synthesizes phosphatidylglycerophosphate (PGP). Sixth, phosphatidylglycerophosphatase and protein-tyrosine phosphatase dephosphorylates PGP to form phosphatidylglycerol (PG). Last, cardiolipin synthase catalyzes the synthesis of cardiolipin by transferring a phosphatidyl group from a second CDP-diacylglycerol to PG. It requires a divalent metal cation cofactor.

## Reactions among these elements
1. Dihydroxyacetone phosphate + NADH => Glycerol 3-phosphate + NAD; catalysed by Glycerol-3-phosphate dehydrogenase [NAD(+)], cytoplasmic (Gpd1)
2. Oleoyl-CoA + Glycerol 3-phosphate => Coenzyme A + LysoPA(18:1(9Z)/0:0); catalysed by Glycerol-3-phosphate acyltransferase (Gpam), glycerol-3-phosphate acyltransferase
3. LysoPA(18:1(9Z)/0:0) + Stearidonoyl-CoA => Coenzyme A + PA(18:1(9Z)/18:4(6Z,9Z,12Z,15Z)); catalysed by 1-Acyl-sn-glycerol-3-phosphate acyltransferase epsilon

## Proteins
Glycerol-3-phosphate dehydrogenase [NAD(+)], cytoplasmic (Gpd1, P13707); Glycerol-3-phosphate dehydrogenase [NAD(+)], cytoplasmic (Gpd1, Q5DTS5); 1-Acyl-sn-glycerol-3-phosphate acyltransferase epsilon (Agpat5, Q9D1E8); 1-acyl-sn-glycerol-3-phosphate acyltransferase epsilon (Agpat5, Q8CGN6); Phosphatidate cytidylyltransferase 2 (Cds2, Q99L43); Phosphatidate cytidylyltransferase 2 (Cds2, Q6NSU1); CDP-diacylglycerol--glycerol-3-phosphate 3-phosphatidyltransferase, mitochondrial (Pgs1, Q8BHF7); CDP-diacylglycerol--glycerol-3-phosphate 3-phosphatidyltransferase, mitochondrial (Pgs1, Q8R4R7); Phosphatidylglycerophosphatase and protein-tyrosine phosphatase 1 (Ptpmt1, Q66GT5); Phosphatidylglycerophosphatase and protein-tyrosine phosphatase 1 (Ptpmt1, Q9D622); Glycerol-3-phosphate acyltransferase; Cardiolipin synthase

## Genes in the diagram
Gpam, Crls1

## Metabolites
Coenzyme A; Cytidine monophosphate; Cytidine triphosphate; Dihydroxyacetone phosphate; Glycerol 3-phosphate; Hydrogen Ion; LysoPA(18:1(9Z)/0:0); NAD; NADH; Oleoyl-CoA; PA(18:1(9Z)/18:4(6Z,9Z,12Z,15Z)); PG(16:0/16:0); Phosphate; Pyrophosphate; Stearidonoyl-CoA; Water

## References
PMID 3027100, PMID 3755721, PMID 3015943, PMID 1721057, PMID 16682971, PMID 16141072